A KEGG organism pathway
Organism: Novosphingobium sp. BL-52-GroH (Prokaryotes > Bacteria > Alphaproteobacteria > Novosphingobium)
Projected from a reference pathway through KEGG orthologs, so not all of it need apply to this organism.
Only part of this genome's gene assignments is listed here.

Reaction sequence 1 (genes listed for only part of it)
Step 1: Cob(II)yrinate a,c diamide => Adenosyl cobyrinate a,c diamide. 2 ATP + 2 Cob(II)yrinate a,c diamide + [Reduced NADPH---hemoprotein reductase] <=> 2 Triphosphate + 2 Adenosyl cobyrinate a,c diamide + [Oxidized NADPH---hemoprotein reductase] (R12184, EC 2.5.1.17). Catalysed by cob(I)alamin adenosyltransferase: cobO (ACFFDA_04395).
Step 2: Adenosyl cobyrinate a,c diamide => Adenosyl cobyrinate hexaamide. Reaction R05225.
Step 3: Adenosyl cobyrinate hexaamide => Adenosyl cobinamide. ATP + Adenosyl cobyrinate hexaamide + (R)-1-Aminopropan-2-ol <=> ADP + Orthophosphate + Adenosyl cobinamide (R07302, EC 6.3.1.10). Catalysed by cobalamin biosynthesis protein CobC: cobD (ACFFDA_22875).
Step 4: Adenosyl cobinamide => Adenosyl cobinamide phosphate. Adenosyl cobinamide + ATP <=> Adenosyl cobinamide phosphate + ADP (R05221, EC 2.7.1.156). Catalysed by adenosylcobinamide kinase / adenosylcobinamide-phosphate guanylyltransferase: cobU (ACFFDA_22860). Alternatively: Adenosyl cobinamide + GTP <=> Adenosyl cobinamide phosphate + GDP (R06558, EC 2.7.1.156). Catalysed by adenosylcobinamide kinase / adenosylcobinamide-phosphate guanylyltransferase: cobU.
  Alternative to steps 3-4: Adenosyl cobyrinate hexaamide => Adenosyl cobinamide phosphate. Adenosyl cobyrinate hexaamide + D-1-Aminopropan-2-ol O-phosphate + ATP <=> Adenosyl cobinamide phosphate + ADP + Orthophosphate (R06529, EC 6.3.1.10). Catalysed by cobalamin biosynthesis protein CobC: cobD.
Step 5: Adenosyl cobinamide phosphate => Adenosine-GDP-cobinamide. Adenosyl cobinamide phosphate + GTP <=> Adenosine-GDP-cobinamide + Diphosphate (R05222, EC 2.7.7.62). Catalysed by adenosylcobinamide kinase / adenosylcobinamide-phosphate guanylyltransferase: cobU.
Step 6: New starting compound: Dimethylbenzimidazole => N1-(5-Phospho-alpha-D-ribosyl)-5,6-dimethylbenzimidazole. Nicotinate D-ribonucleotide + Dimethylbenzimidazole <=> Nicotinate + N1-(5-Phospho-alpha-D-ribosyl)-5,6-dimethylbenzimidazole + H+ (R04148, EC 2.4.2.21). Catalysed by nicotinate-nucleotide--dimethylbenzimidazole phosphoribosyltransferase: cobT (ACFFDA_22890).
Step 7: N1-(5-Phospho-alpha-D-ribosyl)-5,6-dimethylbenzimidazole => alpha-Ribazole. N1-(5-Phospho-alpha-D-ribosyl)-5,6-dimethylbenzimidazole + H2O <=> alpha-Ribazole + Orthophosphate (R04594, EC 3.1.3.73). Catalysed by alpha-ribazole phosphatase: ACFFDA_22885.
Step 8: Adenosine-GDP-cobinamide + alpha-Ribazole => Cobamide coenzyme. Reaction R05223.

Reaction sequence 2 (genes listed for only part of it)
Step 1: Malonyl-[acyl-carrier protein] => Malonyl-[acp] methyl ester. Reaction R09543.
Step 2: Malonyl-[acp] methyl ester => 3-Ketoglutaryl-[acp] methyl ester. Malonyl-[acp] methyl ester + Malonyl-[acyl-carrier protein] <=> 3-Ketoglutaryl-[acp] methyl ester + CO2 + Acyl-carrier protein (R10115, EC 2.3.1.179). Catalysed by 3-oxoacyl-[acyl-carrier-protein] synthase II: fabF (ACFFDA_16775).
Step 3: 3-Ketoglutaryl-[acp] methyl ester => 3-Hydroxyglutaryl-[acp] methyl ester. 3-Ketoglutaryl-[acp] methyl ester + NADPH + H+ <=> 3-Hydroxyglutaryl-[acp] methyl ester + NADP+ (R10116, EC 1.1.1.100). Catalysed by 3-oxoacyl-[acyl-carrier protein] reductase: ACFFDA_03240, ACFFDA_09310, ACFFDA_15355, ACFFDA_19705.
Step 4: 3-Hydroxyglutaryl-[acp] methyl ester => Enoylglutaryl-[acp] methyl ester. Reaction R10117.
Step 5: Enoylglutaryl-[acp] methyl ester => Glutaryl-[acp] methyl ester. Enoylglutaryl-[acp] methyl ester + NADPH + H+ <=> Glutaryl-[acp] methyl ester + NADP+ (R10118, EC 1.3.1.10). Catalysed by enoyl-[acyl-carrier protein] reductase I: fabI (ACFFDA_22450).
Step 6: Glutaryl-[acp] methyl ester => 3-Ketopimeloyl-[acp] methyl ester. Glutaryl-[acp] methyl ester + Malonyl-[acyl-carrier protein] <=> 3-Ketopimeloyl-[acp] methyl ester + CO2 + Acyl-carrier protein (R10119, EC 2.3.1.179). Catalysed by 3-oxoacyl-[acyl-carrier-protein] synthase II: fabF.
Step 7: 3-Ketopimeloyl-[acp] methyl ester => 3-Hydroxypimeloyl-[acp] methyl ester. 3-Ketopimeloyl-[acp] methyl ester + NADPH + H+ <=> 3-Hydroxypimeloyl-[acp] methyl ester + NADP+ (R10120, EC 1.1.1.100). Catalysed by 3-oxoacyl-[acyl-carrier protein] reductase: ACFFDA_03240, ACFFDA_09310, ACFFDA_15355, ACFFDA_19705.
Step 8: 3-Hydroxypimeloyl-[acp] methyl ester => Enoylpimeloyl-[acp] methyl ester. Reaction R10121.
Step 9: Enoylpimeloyl-[acp] methyl ester => Pimeloyl-[acyl-carrier protein] methyl ester. Enoylpimeloyl-[acp] methyl ester + NADPH + H+ <=> Pimeloyl-[acyl-carrier protein] methyl ester + NADP+ (R10122, EC 1.3.1.10). Catalysed by enoyl-[acyl-carrier protein] reductase I: fabI.
Step 10: Pimeloyl-[acyl-carrier protein] methyl ester => Pimeloyl-[acyl-carrier protein]. Reaction R09725.

Reaction sequence 3
Step 1: Octanoyl-[acp] => [Lipoyl-carrier protein E2]-N6-octanoyl-L-lysine. Octanoyl-[acp] + Lipoyl-carrier protein E2 <=> [Lipoyl-carrier protein E2]-N6-octanoyl-L-lysine + Acyl-carrier protein (R12427, EC 2.3.1.181). Catalysed by lipoyl(octanoyl) transferase: lipB (ACFFDA_19425).
Step 2: [Lipoyl-carrier protein E2]-N6-octanoyl-L-lysine => Enzyme N6-(dihydrolipoyl)lysine. [Lipoyl-carrier protein E2]-N6-octanoyl-L-lysine + [Fe-S] cluster scaffold protein carrying a [4Fe-4S]2+ cluster + 2 S-Adenosyl-L-methionine + 2 Reduced [2Fe-2S] ferredoxin + 8 H+ <=> Enzyme N6-(dihydrolipoyl)lysine + [Fe-S] cluster scaffold protein + 2 Hydrogen sulfide + 4 Fe2+ + 2 L-Methionine + 2 5'-Deoxyadenosine + 2 Oxidized [2Fe-2S] ferredoxin (R12423, EC 2.8.1.8). Catalysed by lipoyl synthase: lipA (ACFFDA_14110).
Step 3: From the substrate of step 1: Octanoyl-[acp] => [Glycine cleavage system H]-N6-octanoyl-L-lysine. Octanoyl-[acp] + Glycine cleavage system H <=> [Glycine cleavage system H]-N6-octanoyl-L-lysine + Acyl-carrier protein (R12428, EC 2.3.1.181). Catalysed by lipoyl(octanoyl) transferase: lipB.
Step 4: [Glycine cleavage system H]-N6-octanoyl-L-lysine => Dihydrolipoylprotein. [Glycine cleavage system H]-N6-octanoyl-L-lysine + [Fe-S] cluster scaffold protein carrying a [4Fe-4S]2+ cluster + 2 S-Adenosyl-L-methionine + 2 Reduced [2Fe-2S] ferredoxin + 8 H+ <=> Dihydrolipoylprotein + [Fe-S] cluster scaffold protein + 2 Hydrogen sulfide + 4 Fe2+ + 2 L-Methionine + 2 5'-Deoxyadenosine + 2 Oxidized [2Fe-2S] ferredoxin (R12424, EC 2.8.1.8). Catalysed by lipoyl synthase: lipA.

Reaction sequence 4 (genes listed for only part of it)
Step 1: IMP => N6-(1,2-Dicarboxyethyl)-AMP. Reaction R01135.
Step 2: N6-(1,2-Dicarboxyethyl)-AMP => AMP. N6-(1,2-Dicarboxyethyl)-AMP <=> Fumarate + AMP (R01083, EC 4.3.2.2). Catalysed by adenylosuccinate lyase: purB (ACFFDA_17170).
Step 3: AMP => ADP. Reaction R00127 or R00333.
Step 4: ADP => ATP. ATP + NDP <=> ADP + Nucleoside triphosphate (R00331, EC 2.7.4.6). Catalysed by nucleoside-diphosphate kinase: ndk (ACFFDA_16000).

Reaction sequence 5 (genes listed for only part of it)
Step 1: Uroporphyrinogen III => Precorrin 2. 2 S-Adenosyl-L-methionine + Uroporphyrinogen III <=> 2 S-Adenosyl-L-homocysteine + Precorrin 2 (R03194, EC 2.1.1.107). Catalysed by uroporphyrin-III C-methyltransferase: cobA (ACFFDA_18215).
Step 2: Precorrin 2 => Precorrin 3A. S-Adenosyl-L-methionine + Precorrin 2 <=> S-Adenosyl-L-homocysteine + Precorrin 3A + H+ (R03948, EC 2.1.1.130). Catalysed by precorrin-2/cobalt-factor-2 C20-methyltransferase: cobI (ACFFDA_01785).
Step 3: Precorrin 3A => Precorrin 3B. Reaction R05217.
Step 4: Precorrin 3B => Precorrin 4. S-Adenosyl-L-methionine + Precorrin 3B <=> S-Adenosyl-L-homocysteine + Precorrin 4 (R05180, EC 2.1.1.131). Catalysed by precorrin-3B C17-methyltransferase / cobalt-factor III methyltransferase: cobJ (ACFFDA_01780).
Step 5: Precorrin 4 => Precorrin 5. S-Adenosyl-L-methionine + Precorrin 4 <=> S-Adenosyl-L-homocysteine + Precorrin 5 (R05181, EC 2.1.1.133). Catalysed by precorrin-4/cobalt-precorrin-4 C11-methyltransferase: cobM (ACFFDA_01760).
Step 6: Precorrin 5 => Precorrin 6X. Precorrin 6X + Acetate + S-Adenosyl-L-homocysteine <=> Precorrin 5 + S-Adenosyl-L-methionine + H2O (R05219, EC 2.1.1.152). Catalysed by precorrin-6A synthase: cobF (ACFFDA_01755).
Step 7: Precorrin 6X => Precorrin 6Y. Reaction R05150.
Step 8: Precorrin 6Y => Precorrin 8X. 2 S-Adenosyl-L-methionine + Precorrin 6Y <=> 2 S-Adenosyl-L-homocysteine + Precorrin 8X + CO2 (R05149, EC 2.1.1.132). Catalysed by precorrin-6B C5,15-methyltransferase / cobalt-precorrin-6B C5,C15-methyltransferase: cbiE (ACFFDA_01770).
Step 9: Precorrin 8X <=> Hydrogenobyrinate (R05177, EC 5.4.99.61). Catalysed by precorrin-8X/cobalt-precorrin-8 methylmutase: ACFFDA_01790.
Step 10: Hydrogenobyrinate => Hydrogenobyrinate a,c diamide. Reaction R05224.
Step 11: Hydrogenobyrinate a,c diamide => Cob(II)yrinate a,c diamide. Hydrogenobyrinate a,c diamide + Cobalt ion + ATP + H2O <=> Cob(II)yrinate a,c diamide + Orthophosphate + ADP + H+ (R05227, EC 6.6.1.2). Catalysed by cobaltochelatase CobS: cobS (ACFFDA_14585); cobaltochelatase CobT: cobT (ACFFDA_15070).

Reaction sequence 6 (genes listed for only part of it)
Step 1: L-Glutamate => L-Glutamyl-tRNA(Glu). Reaction R05578.
Step 2: L-Glutamyl-tRNA(Glu) => (S)-4-Amino-5-oxopentanoate. Reaction R04109.
Step 3: (S)-4-Amino-5-oxopentanoate => 5-Aminolevulinate. Reaction R02272.
Step 4: 5-Aminolevulinate => Porphobilinogen. 2 5-Aminolevulinate <=> Porphobilinogen + 2 H2O (R00036, EC 4.2.1.24). Catalysed by porphobilinogen synthase: hemB (ACFFDA_22575).
Step 5: Porphobilinogen => Hydroxymethylbilane. 4 Porphobilinogen + H2O <=> Hydroxymethylbilane + 4 Ammonia (R00084, EC 2.5.1.61). Catalysed by hydroxymethylbilane synthase: hemC (ACFFDA_19375).
Step 6: Hydroxymethylbilane => Uroporphyrinogen III. Reaction R03165.
Step 7: Uroporphyrinogen III => Coproporphyrinogen III. Uroporphyrinogen III <=> Coproporphyrinogen III + 4 CO2 (R03197, EC 4.1.1.37). Catalysed by uroporphyrinogen decarboxylase: hemE (ACFFDA_22690).
Step 8: Coproporphyrinogen III => Protoporphyrinogen IX. Coproporphyrinogen III + Oxygen <=> Protoporphyrinogen IX + 2 CO2 + 2 H2O (R03220, EC 1.3.3.3). Catalysed by coproporphyrinogen III oxidase: hemF (ACFFDA_19845). Alternatively: Coproporphyrinogen III + 2 S-Adenosyl-L-methionine <=> Protoporphyrinogen IX + 2 CO2 + 2 L-Methionine + 2 5'-Deoxyadenosine (R06895, EC 1.3.98.3). Catalysed by oxygen-independent coproporphyrinogen III oxidase: hemN (ACFFDA_23030).
Step 9: Protoporphyrinogen IX => Protoporphyrin. Reaction R03222 or R09489 or R12605.
Step 10: Protoporphyrin => Heme. Protoporphyrin + Fe2+ <=> Heme + 2 H+ (R00310, EC 4.98.1.1). Catalysed by protoporphyrin/coproporphyrin ferrochelatase: hemH (ACFFDA_26440).

Reaction sequence 7 (genes listed for only part of it)
Step 1: D-Erythrose 4-phosphate <=> 4-Phospho-D-erythronate. Reaction R01825.
Step 2: 4-Phospho-D-erythronate <=> 2-Oxo-3-hydroxy-4-phosphobutanoate. Reaction R04210.
Step 3: 2-Oxo-3-hydroxy-4-phosphobutanoate <=> O-Phospho-4-hydroxy-L-threonine. O-Phospho-4-hydroxy-L-threonine + 2-Oxoglutarate <=> 2-Oxo-3-hydroxy-4-phosphobutanoate + L-Glutamate (R05085, EC 2.6.1.52). Catalysed by phosphoserine aminotransferase: ACFFDA_17445.
Step 4: O-Phospho-4-hydroxy-L-threonine => 2-Amino-3-oxo-4-phosphonooxybutyrate. O-Phospho-4-hydroxy-L-threonine + NAD+ <=> 2-Amino-3-oxo-4-phosphonooxybutyrate + NADH + H+ (R05681, EC 1.1.1.262). Catalysed by 4-hydroxythreonine-4-phosphate dehydrogenase: pdxA (ACFFDA_16025).
Step 5: 2-Amino-3-oxo-4-phosphonooxybutyrate => 3-Amino-2-oxopropyl phosphate. 2-Amino-3-oxo-4-phosphonooxybutyrate <=> 3-Amino-2-oxopropyl phosphate + CO2 (R07406, EC 1.1.1.262). Catalysed by 4-hydroxythreonine-4-phosphate dehydrogenase: pdxA.
Step 6: 3-Amino-2-oxopropyl phosphate => Pyridoxine phosphate. Reaction R05838.
Step 7: Pyridoxine phosphate => Pyridoxal phosphate. Pyridoxine phosphate + Oxygen <=> Hydrogen peroxide + Pyridoxal phosphate (R00278, EC 1.4.3.5). Catalysed by pyridoxamine 5'-phosphate oxidase: pdxH (ACFFDA_22435).

Reaction sequence 8 (genes listed for only part of it)
Step 1: UMP <=> UDP. ATP + UMP <=> ADP + UDP (R00158, EC 2.7.4.22). Catalysed by uridylate kinase: pyrH (ACFFDA_16975).
Step 2: UDP <=> UTP. ATP + UDP <=> ADP + UTP (R00156, EC 2.7.4.6). Catalysed by nucleoside-diphosphate kinase: ndk.
Step 3: UTP => CTP. Reaction R00571 or R00573.
Step 4: CTP <=> CDP. ATP + CDP <=> ADP + CTP (R00570, EC 2.7.4.6). Catalysed by nucleoside-diphosphate kinase: ndk.

Reaction sequence 9 (genes listed for only part of it)
Step 1: Tetrahydrofolate => 5,10-Methylenetetrahydrofolate. 5,10-Methylenetetrahydrofolate + Glycine + H2O <=> Tetrahydrofolate + L-Serine (R00945, EC 2.1.2.1). Catalysed by glycine hydroxymethyltransferase: glyA (ACFFDA_13485).
Step 2: 5,10-Methylenetetrahydrofolate <=> 5,10-Methenyltetrahydrofolate. 5,10-Methylenetetrahydrofolate + NADP+ <=> 5,10-Methenyltetrahydrofolate + NADPH (R01220, EC 1.5.1.5). Catalysed by methylenetetrahydrofolate dehydrogenase (NADP+) / methenyltetrahydrofolate cyclohydrolase: folD (ACFFDA_19225).
Step 3: 5,10-Methenyltetrahydrofolate <=> 10-Formyltetrahydrofolate. 5,10-Methenyltetrahydrofolate + H2O <=> 10-Formyltetrahydrofolate + H+ (R01655, EC 3.5.4.9). Catalysed by methylenetetrahydrofolate dehydrogenase (NADP+) / methenyltetrahydrofolate cyclohydrolase: folD.
Step 4: 10-Formyltetrahydrofolate => Tetrahydrofolate. Reaction R00943.

Reaction sequence 10 (genes listed for only part of it)
Step 1: L-Aspartate => Iminoaspartate. Reaction R00481 or R07410 or R07407.
Step 2: Iminoaspartate => Quinolinate. Quinolinate + 2 H2O + Orthophosphate <=> Iminoaspartate + Glycerone phosphate (R04292, EC 2.5.1.72). Catalysed by quinolinate synthase: nadA (ACFFDA_25885).
Step 3: Quinolinate => Nicotinate D-ribonucleotide. Nicotinate D-ribonucleotide + Diphosphate + CO2 <=> Quinolinate + 5-Phospho-alpha-D-ribose 1-diphosphate (R03348, EC 2.4.2.19). Catalysed by nicotinate-nucleotide pyrophosphorylase (carboxylating): nadC (ACFFDA_22365).
Step 4: Nicotinate D-ribonucleotide => Deamino-NAD+. Reaction R03005.
Step 5: Deamino-NAD+ => NAD+. ATP + Deamino-NAD+ + Ammonia <=> AMP + Diphosphate + NAD+ (R00189, EC 6.3.1.5). Catalysed by NAD+ synthase: ACFFDA_24145.

Reaction sequence 11 (genes listed for only part of it)
Step 1: 5-Amino-6-(1-D-ribitylamino)uracil => 5-Amino-5-(4-hydroxybenzyl)-6-(D-ribitylimino)-5,6-dihydrouracil. Reaction R12161.
Step 2: 5-Amino-5-(4-hydroxybenzyl)-6-(D-ribitylimino)-5,6-dihydrouracil => 7,8-Didemethyl-8-hydroxy-5-deazariboflavin. Reaction R12162.
Step 3: New starting compound: (2S)-2-Phospholactate => (2S)-Lactyl-2-diphospho-5'-guanosine. Reaction R09397.
Step 4: (2S)-Lactyl-2-diphospho-5'-guanosine + 7,8-Didemethyl-8-hydroxy-5-deazariboflavin => Coenzyme F420-0. 7,8-Didemethyl-8-hydroxy-5-deazariboflavin + (2S)-Lactyl-2-diphospho-5'-guanosine <=> Coenzyme F420-0 + GMP (R09398, EC 2.7.8.28). Catalysed by LPPG:FO 2-phospho-L-lactate transferase: cofD (ACFFDA_11990), cofD (ACFFDA_15395).
Step 5: Coenzyme F420-0 => Coenzyme F420-1. Coenzyme F420-0 + GTP + L-Glutamate <=> Coenzyme F420-1 + GDP + Orthophosphate (R09399, EC 6.3.2.31). Catalysed by coenzyme F420-0:L-glutamate ligase / coenzyme F420-1:gamma-L-glutamate ligase: cofE (ACFFDA_11995), cofE (ACFFDA_15400).
Step 6: Coenzyme F420-1 => Coenzyme F420. Coenzyme F420-1 + GTP + L-Glutamate <=> Coenzyme F420 + GDP + Orthophosphate (R09400, EC 6.3.2.34). Catalysed by coenzyme F420-0:L-glutamate ligase / coenzyme F420-1:gamma-L-glutamate ligase: cofE.

Reaction sequence 12 (genes listed for only part of it)
Step 1: 3-Methyl-2-oxobutanoic acid => 2-Dehydropantoate. 5,10-Methylenetetrahydrofolate + 3-Methyl-2-oxobutanoic acid + H2O <=> Tetrahydrofolate + 2-Dehydropantoate (R01226, EC 2.1.2.11). Catalysed by 3-methyl-2-oxobutanoate hydroxymethyltransferase: panB (ACFFDA_15265).
Step 2: 2-Dehydropantoate => (R)-Pantoate. Reaction R02472.
Step 3: New starting compound: Spermine => 3-Aminopropanal. Reaction R09076.
Step 4: 3-Aminopropanal => beta-Alanine. 3-Aminopropanal + NAD+ + H2O <=> beta-Alanine + NADH + H+ (R00904, EC 1.2.1.3). Catalysed by aldehyde dehydrogenase (NAD+): ACFFDA_08310, ACFFDA_13145, ACFFDA_24150.
Step 5: (R)-Pantoate + beta-Alanine => Pantothenate. ATP + (R)-Pantoate + beta-Alanine <=> AMP + Diphosphate + Pantothenate (R02473, EC 6.3.2.1). Catalysed by pantoate--beta-alanine ligase: panC (ACFFDA_21025).

Reaction sequence 13 (genes listed for only part of it)
Step 1: Glycine + NAD+ => ADP-5-ethyl-4-methylthiazole-2-carboxylate. Reaction R12026.
Step 2: ADP-5-ethyl-4-methylthiazole-2-carboxylate => 2-(2-Carboxy-4-methylthiazol-5-yl)ethyl phosphate. Reaction R10711.
Step 3: New starting compound: Aminoimidazole ribotide => 4-Amino-2-methyl-5-(phosphooxymethyl)pyrimidine. Aminoimidazole ribotide + S-Adenosyl-L-methionine <=> 4-Amino-2-methyl-5-(phosphooxymethyl)pyrimidine + 5'-Deoxyadenosine + L-Methionine + Formate + CO (R03472, EC 4.1.99.17). Catalysed by phosphomethylpyrimidine synthase: thiC (ACFFDA_19080).
Step 4: 4-Amino-2-methyl-5-(phosphooxymethyl)pyrimidine => 4-Amino-5-hydroxymethyl-2-methylpyrimidine diphosphate. Reaction R04509.
Step 5: 4-Amino-5-hydroxymethyl-2-methylpyrimidine diphosphate + 2-(2-Carboxy-4-methylthiazol-5-yl)ethyl phosphate => Thiamin monophosphate. 4-Amino-5-hydroxymethyl-2-methylpyrimidine diphosphate + 2-(2-Carboxy-4-methylthiazol-5-yl)ethyl phosphate <=> Thiamin monophosphate + Diphosphate + CO2 (R10712, EC 2.5.1.3). Catalysed by thiamine-phosphate pyrophosphorylase: thiE (ACFFDA_15430).
Step 6: Thiamin monophosphate => Thiamin diphosphate. ATP + Thiamin monophosphate <=> ADP + Thiamin diphosphate (R00617, EC 2.7.4.16). Catalysed by thiamine-monophosphate kinase: thiL (ACFFDA_14665).

Further reactions
  Cobalt-sirohydrochlorin => Cobalt-factor III. Cobalt-sirohydrochlorin + S-Adenosyl-L-methionine <=> Cobalt-factor III + S-Adenosyl-L-homocysteine (R05808, EC 2.1.1.151). Catalysed by precorrin-2/cobalt-factor-2 C20-methyltransferase: cobI.
  Cobalt-factor III => Cobalt-precorrin 4. S-Adenosyl-L-methionine + Cobalt-factor III + Reduced acceptor <=> S-Adenosyl-L-homocysteine + Cobalt-precorrin 4 + Acceptor (R11580, EC 2.1.1.272). Catalysed by precorrin-3B C17-methyltransferase / cobalt-factor III methyltransferase: cobJ.
  Cobalt-precorrin 4 => Cobalt-precorrin 5A. Cobalt-precorrin 4 + S-Adenosyl-L-methionine <=> Cobalt-precorrin 5A + S-Adenosyl-L-homocysteine (R05810, EC 2.1.1.271). Catalysed by precorrin-4/cobalt-precorrin-4 C11-methyltransferase: cobM.
  Cobalt-dihydro-precorrin 6 => Cobalt-precorrin 7. Cobalt-dihydro-precorrin 6 + S-Adenosyl-L-methionine <=> Cobalt-precorrin 7 + S-Adenosyl-L-homocysteine + CO2 (R07774, EC 2.1.1.196). Catalysed by precorrin-6B C5,15-methyltransferase / cobalt-precorrin-6B C5,C15-methyltransferase: cbiE.
  Cobalt-precorrin 7 => Cobalt-precorrin 8. Cobalt-precorrin 7 + S-Adenosyl-L-methionine <=> Cobalt-precorrin 8 + S-Adenosyl-L-homocysteine (R07775, EC 2.1.1.289). Catalysed by precorrin-6B C5,15-methyltransferase / cobalt-precorrin-6B C5,C15-methyltransferase: cbiE.
  Cobalt-precorrin 8 <=> Cobyrinate (R05814, EC 5.4.99.60). Catalysed by precorrin-8X/cobalt-precorrin-8 methylmutase: ACFFDA_01790.
  GTP => 2,5-Diamino-6-(5-phospho-D-ribosylamino)pyrimidin-4(3H)-one. GTP + 4 H2O <=> Formate + 2,5-Diamino-6-(5-phospho-D-ribosylamino)pyrimidin-4(3H)-one + 2 Orthophosphate (R00425, EC 3.5.4.25). Catalysed by GTP cyclohydrolase II: ribA (ACFFDA_26335); 3,4-dihydroxy 2-butanone 4-phosphate synthase / GTP cyclohydrolase II: ribB (ACFFDA_06760), ribB (ACFFDA_08060), ribB (ACFFDA_13585).
  2,5-Diamino-6-(5-phospho-D-ribosylamino)pyrimidin-4(3H)-one => 5-Amino-6-(5'-phosphoribosylamino)uracil. 2,5-Diamino-6-(5-phospho-D-ribosylamino)pyrimidin-4(3H)-one + H2O <=> 5-Amino-6-(5'-phosphoribosylamino)uracil + Ammonia (R03459, EC 3.5.4.26). Catalysed by diaminohydroxyphosphoribosylaminopyrimidine deaminase / 5-amino-6-(5-phosphoribosylamino)uracil reductase: ribD (ACFFDA_27255).
  5-Amino-6-(5'-phosphoribosylamino)uracil => 5-Amino-6-(5'-phospho-D-ribitylamino)uracil. 5-Amino-6-(5'-phospho-D-ribitylamino)uracil + NADP+ <=> 5-Amino-6-(5'-phosphoribosylamino)uracil + NADPH + H+ (R03458, EC 1.1.1.193). Catalysed by diaminohydroxyphosphoribosylaminopyrimidine deaminase / 5-amino-6-(5-phosphoribosylamino)uracil reductase: ribD.
  D-Ribulose 5-phosphate => L-3,4-Dihydroxybutan-2-one 4-phosphate. D-Ribulose 5-phosphate <=> L-3,4-Dihydroxybutan-2-one 4-phosphate + Formate (R07281, EC 4.1.99.12). Catalysed by 3,4-dihydroxy 2-butanone 4-phosphate synthase / GTP cyclohydrolase II: ribB.
  5-Amino-6-(1-D-ribitylamino)uracil + L-3,4-Dihydroxybutan-2-one 4-phosphate => 6,7-Dimethyl-8-(D-ribityl)lumazine. 5-Amino-6-(1-D-ribitylamino)uracil + L-3,4-Dihydroxybutan-2-one 4-phosphate <=> 6,7-Dimethyl-8-(D-ribityl)lumazine + 2 H2O + Orthophosphate (R04457, EC 2.5.1.78). Catalysed by 6,7-dimethyl-8-ribityllumazine synthase: ribH (ACFFDA_13580).
  4-Hydroxybenzoate + all-trans-Polyprenyl diphosphate => 4-Hydroxy-3-polyprenylbenzoate. all-trans-Polyprenyl diphosphate + 4-Hydroxybenzoate <=> 4-Hydroxy-3-polyprenylbenzoate + Diphosphate (R05000, EC 2.5.1.39). Catalysed by 4-hydroxybenzoate polyprenyltransferase: ubiA (ACFFDA_24495).
  2-Polyprenyl-6-hydroxyphenol => 2-Polyprenyl-6-methoxyphenol. 2-Polyprenyl-6-hydroxyphenol + S-Adenosyl-L-methionine <=> 2-Polyprenyl-6-methoxyphenol + S-Adenosyl-L-homocysteine (R08769, EC 2.1.1.222). Catalysed by 2-polyprenyl-6-hydroxyphenyl methylase / 3-demethylubiquinone-9 3-methyltransferase: ubiG (ACFFDA_25780).
  3-Demethylubiquinol => Ubiquinol. S-Adenosyl-L-methionine + 3-Demethylubiquinol <=> S-Adenosyl-L-homocysteine + Ubiquinol (R12657, EC 2.1.1.64). Catalysed by 2-polyprenyl-6-hydroxyphenyl methylase / 3-demethylubiquinone-9 3-methyltransferase: ubiG.
  Coproporphyrin III => Fe-coproporphyrin III. Fe-coproporphyrin III + 2 H+ <=> Coproporphyrin III + Fe2+ (R11329, EC 4.99.1.9). Catalysed by protoporphyrin/coproporphyrin ferrochelatase: hemH.
  Glycine => 5-Aminolevulinate. Succinyl-CoA + Glycine <=> 5-Aminolevulinate + CoA + CO2 (R00830, EC 2.3.1.37). Catalysed by 5-aminolevulinate synthase: hemA (ACFFDA_29550).
  7,8-Dihydroneopterin => 6-(Hydroxymethyl)-7,8-dihydropterin. 7,8-Dihydroneopterin <=> Glycolaldehyde + 6-(Hydroxymethyl)-7,8-dihydropterin (R03504, EC 4.1.2.25). Catalysed by 7,8-dihydroneopterin aldolase/epimerase/oxygenase: ACFFDA_24350.
  6-(Hydroxymethyl)-7,8-dihydropterin => Dihydropteroate. 6-(Hydroxymethyl)-7,8-dihydropterin + 4-Aminobenzoate <=> Dihydropteroate + H2O (R03066, EC 2.5.1.15). Catalysed by dihydropteroate synthase: folP (ACFFDA_14770).
  6-Hydroxymethyl-7,8-dihydropterin diphosphate => Dihydropteroate. 6-Hydroxymethyl-7,8-dihydropterin diphosphate + 4-Aminobenzoate <=> Diphosphate + Dihydropteroate (R03067, EC 2.5.1.15). Catalysed by dihydropteroate synthase: folP.
  D-Glucose 1-phosphate => UDP-glucose. UTP + D-Glucose 1-phosphate <=> Diphosphate + UDP-glucose (R00289, EC 2.7.7.9). Catalysed by UTP--glucose-1-phosphate uridylyltransferase: ACFFDA_22255.
  Pantetheine 4'-phosphate => Dephospho-CoA. ATP + Pantetheine 4'-phosphate <=> Diphosphate + Dephospho-CoA (R03035, EC 2.7.7.3). Catalysed by pantetheine-phosphate adenylyltransferase: coaD (ACFFDA_13415).
  L-Glutamine => Carbamoyl phosphate. 2 ATP + L-Glutamine + HCO3- + H2O <=> 2 ADP + Orthophosphate + L-Glutamate + Carbamoyl phosphate (R00575, EC 6.3.5.5). Catalysed by carbamoyl-phosphate synthase large subunit: carB (ACFFDA_13530); carbamoyl-phosphate synthase small subunit: carA (ACFFDA_13520).
  Carbamoyl phosphate => N-Carbamoyl-L-aspartate. Carbamoyl phosphate + L-Aspartate <=> Orthophosphate + N-Carbamoyl-L-aspartate (R01397, EC 2.1.3.2). Catalysed by aspartate carbamoyltransferase catalytic subunit: ACFFDA_28015.
  Orotate + 5-Phospho-alpha-D-ribose 1-diphosphate => Orotidine 5'-phosphate. Orotidine 5'-phosphate + Diphosphate <=> Orotate + 5-Phospho-alpha-D-ribose 1-diphosphate (R01870, EC 2.4.2.10). Catalysed by orotate phosphoribosyltransferase: pyrE (ACFFDA_24300).
  Orotidine 5'-phosphate => UMP. Orotidine 5'-phosphate <=> UMP + CO2 (R00965, EC 4.1.1.23). Catalysed by orotidine-5'-phosphate decarboxylase: pyrF (ACFFDA_17180).
  7,8-Diaminononanoate => Dethiobiotin. ATP + 7,8-Diaminononanoate + CO2 <=> ADP + Orthophosphate + Dethiobiotin (R03182, EC 6.3.3.3). Catalysed by dethiobiotin synthetase: bioD (ACFFDA_20560).
  Dethiobiotin => Biotin. Dethiobiotin + Sulfur donor + 2 S-Adenosyl-L-methionine + 2 e- + 2 H+ <=> Biotin + 2 L-Methionine + 2 5'-Deoxyadenosine (R01078, EC 2.8.1.6). Catalysed by biotin synthase: bioB (ACFFDA_05500), bioB (ACFFDA_12705).
  GTP => (8S)-3',8-Cyclo-7,8-dihydroguanosine 5'-triphosphate. GTP + S-Adenosyl-L-methionine + Reduced acceptor <=> (8S)-3',8-Cyclo-7,8-dihydroguanosine 5'-triphosphate + 5'-Deoxyadenosine + L-Methionine + Acceptor (R09394, EC 4.1.99.22). Catalysed by GTP 3',8-cyclase: moaA (ACFFDA_24360).
  (8S)-3',8-Cyclo-7,8-dihydroguanosine 5'-triphosphate => Precursor Z. (8S)-3',8-Cyclo-7,8-dihydroguanosine 5'-triphosphate + H2O <=> Precursor Z + Diphosphate (R11372, EC 4.6.1.17). Catalysed by cyclic pyranopterin monophosphate synthase: moaC (ACFFDA_14330).
  Molybdopterin => Adenylated molybdopterin. ATP + Molybdopterin <=> Diphosphate + Adenylated molybdopterin (R09726, EC 2.7.7.75). Catalysed by molybdopterin adenylyltransferase: moaB (ACFFDA_29450).
  8-Amino-7-(carboxyamino)nonanoate => Dethiobiotin. 8-Amino-7-(carboxyamino)nonanoate + ATP <=> Dethiobiotin + ADP + Orthophosphate (R12934, EC 6.3.3.3). Catalysed by dethiobiotin synthetase: bioD.
  gamma-L-Glutamyl-L-cysteine => Glutathione. ATP + gamma-L-Glutamyl-L-cysteine + Glycine <=> ADP + Orthophosphate + Glutathione (R00497, EC 6.3.2.3). Catalysed by glutathione synthase: gshB (ACFFDA_13840).
  Chorismate => 4-Amino-4-deoxychorismate. Chorismate + L-Glutamine <=> 4-Amino-4-deoxychorismate + L-Glutamate (R01716, EC 2.6.1.85). Catalysed by para-aminobenzoate synthetase / 4-amino-4-deoxychorismate lyase: pabB (ACFFDA_23965).
  4-Amino-4-deoxychorismate => 4-Aminobenzoate. 4-Amino-4-deoxychorismate <=> 4-Aminobenzoate + Pyruvate (R05553, EC 4.1.3.38). Catalysed by para-aminobenzoate synthetase / 4-amino-4-deoxychorismate lyase: pabB.
  GTP => 7,8-Dihydroneopterin 3'-triphosphate. GTP + H2O <=> 7,8-Dihydroneopterin 3'-triphosphate + Formate (R00424, EC 3.5.4.16). Catalysed by GTP cyclohydrolase IA: folE (ACFFDA_15865).
  4-Methyl-5-(2-phosphooxyethyl)thiazole + 4-Amino-5-hydroxymethyl-2-methylpyrimidine diphosphate => Thiamin monophosphate. 4-Amino-5-hydroxymethyl-2-methylpyrimidine diphosphate + 4-Methyl-5-(2-phosphooxyethyl)thiazole <=> Diphosphate + Thiamin monophosphate (R03223, EC 2.5.1.3). Catalysed by thiamine-phosphate pyrophosphorylase: thiE.
  UDP-glucuronate <=> UDP-D-galacturonate (R01385, EC 5.1.3.6). Catalysed by UDP-glucuronate 4-epimerase: ACFFDA_25150.
  L-Methionine => S-Adenosyl-L-methionine. Orthophosphate + Diphosphate + S-Adenosyl-L-methionine <=> ATP + L-Methionine + H2O (R00177, EC 2.5.1.6). Catalysed by S-adenosylmethionine synthetase: metK (ACFFDA_23815).
  Cob(I)alamin => Cobamide coenzyme. ATP + Cob(I)alamin <=> Triphosphate + Cobamide coenzyme (R01492, EC 2.5.1.17). Catalysed by cob(I)alamin adenosyltransferase: cobO.
  L-Cysteine => [Enzyme]-S-sulfanylcysteine. [Enzyme]-cysteine + L-Cysteine <=> [Enzyme]-S-sulfanylcysteine + L-Alanine (R07460, EC 2.8.1.7). Catalysed by cysteine desulfurase: ACFFDA_10320.
  Reduced FMN => Dimethylbenzimidazole. Reduced FMN + Oxygen <=> Dimethylbenzimidazole + D-Erythrose 4-phosphate + H2O (R09083, EC 1.13.11.79). Catalysed by 5,6-dimethylbenzimidazole synthase: bluB (ACFFDA_04390).

Other genes on the map
  folK (ACFFDA_17365): 2-amino-4-hydroxy-6-hydroxymethyldihydropteridine diphosphokinase [K00950; EC 2.7.6.3]

This pathway is Biosynthesis of cofactors - Novosphingobium sp. BL-52-GroH.
KEGG pathway novb01240
Class: Pathway map

Modules complete in this genome
  Adenine ribonucleotide biosynthesis, IMP => ADP,ATP (M00049)
  Coenzyme A biosynthesis, pantothenate => CoA (M00120)
  Cobalamin biosynthesis, cobyrinate a,c-diamide => cobalamin (M00122)
  Biotin biosynthesis, pimeloyl-ACP/CoA => biotin (M00123)
  Pimeloyl-ACP biosynthesis, BioC-BioH pathway, malonyl-ACP => pimeloyl-ACP (M00572)
  Lipoic acid biosynthesis, plants and bacteria, octanoyl-ACP => dihydrolipoyl-E2/H (M00881)
